A KEGG organism pathway
Organism: Corynebacterium diphtheriae CDCE 8392 (Prokaryotes > Bacteria > Actinomycetota > Corynebacterium)
Derived from the reference map by orthology, which does not show that the pathway is active here.

Reactions:
- L-Asparagine => L-Aspartate. L-Asparagine + H2O <=> L-Aspartate + Ammonia (R00485, EC 3.5.1.1). Catalysed by L-asparaginase: CDCE8392_0441, ansA (CDCE8392_1495).
- Glycine <=> L-Serine. 5,10-Methylenetetrahydrofolate + Glycine + H2O <=> Tetrahydrofolate + L-Serine (R00945, EC 2.1.2.1). Catalysed by glycine hydroxymethyltransferase: glyA (CDCE8392_0839).

Name of this pathway: Cyanoamino acid metabolism - Corynebacterium diphtheriae CDCE 8392
KEGG pathway cdd00460
Class: Metabolism > Metabolism of other amino acids
